blankName (saracardoso/Metabolic_Models): Starch and sucrose metabolism
Organism: Homo sapiens
38 reactions and 31 genes.

reaction | equation | compartment | EC | gene rule | PMID
MAR04122 | H2O + 2 NAD+ + UDP-glucose → 3 H+ + 2 NADH + UDP-glucuronate | cytosol | 1.1.1.22 | UGDH | 9737970, 9850599
MAR04837 | H2O + trehalose → 2 glucose | extracellular | 3.2.1.28 | TREH or PGGHG | 5125320, 8222277, 8773341, 9427547 Closed in the default model.
MAR09727 | UDP-glucose → H+ + UDP + glycogen | cytosol | 2.4.1.11 | GYS1 or GYS2 or PPP1R3C or PPP1R3B | -
MAR08568 | H2O + maltodecaose → fructose + maltononaose | cytosol | 3.2.1.1 | LYZL1 or AMY1B or AMY1C or AMY1A or AMY2B or AMY2A | - Closed in the default model.
MAR08570 | 2 H2O + maltononaose → 2 fructose + maltoheptaose | cytosol | 3.2.1.1 | LYZL1 or AMY1B or AMY1C or AMY1A or AMY2B or AMY2A | - Closed in the default model.
MAR08572 | H2O + maltoheptaose → fructose + maltohexaose | cytosol | 3.2.1.1 | LYZL1 or AMY1B or AMY1C or AMY1A or AMY2B or AMY2A | - Closed in the default model.
MAR08574 | H2O + maltohexaose → fructose + maltopentaose | cytosol | 3.2.1.1 | LYZL1 or AMY1B or AMY1C or AMY1A or AMY2B or AMY2A | - Closed in the default model.
MAR08576 | H2O + maltopentaose → fructose + maltotetraose | cytosol | 3.2.1.1 | LYZL1 or AMY1B or AMY1C or AMY1A or AMY2B or AMY2A | - Closed in the default model.
MAR08578 | H2O + maltotetraose → fructose + maltotriose | cytosol | 3.2.1.1 | LYZL1 or AMY1B or AMY1C or AMY1A or AMY2B or AMY2A | -
MAR08591 | H2O + maltotriose → glucose + maltose | cytosol | 3.2.1.20 | GANC or MGAM | -
MAR08582 | H2O + maltose → 2 fructose | cytosol | 3.2.1.1 | LYZL1 or AMY1B or AMY1C or AMY1A or AMY2B or AMY2A | - Closed in the default model.
MAR08587 | H2O + maltose → 2 glucose | cytosol | 3.2.1.20 | GANC or MGAM | - Closed in the default model.
MAR08580 | H2O + maltotriose → fructose + maltose | cytosol | 3.2.1.1 | LYZL1 or AMY1B or AMY1C or AMY1A or AMY2B or AMY2A | - Closed in the default model.
MAR08569 | H2O + maltodecaose → glucose + maltononaose | extracellular | 3.2.1.1 | LYZL1 or AMY1B or AMY1C or AMY1A or AMY2B or AMY2A | - Closed in the default model.
MAR08571 | 2 H2O + maltononaose → 2 glucose + maltoheptaose | extracellular | 3.2.1.1 | LYZL1 or AMY1B or AMY1C or AMY1A or AMY2B or AMY2A | - Closed in the default model.
MAR08573 | H2O + maltoheptaose → glucose + maltohexaose | extracellular | 3.2.1.1 | LYZL1 or AMY1B or AMY1C or AMY1A or AMY2B or AMY2A | - Closed in the default model.
MAR08575 | H2O + maltohexaose → glucose + maltopentaose | extracellular | 3.2.1.1 | LYZL1 or AMY1B or AMY1C or AMY1A or AMY2B or AMY2A | - Closed in the default model.
MAR08577 | H2O + maltopentaose → glucose + maltotetraose | extracellular | 3.2.1.1 | LYZL1 or AMY1B or AMY1C or AMY1A or AMY2B or AMY2A | - Closed in the default model.
MAR08579 | H2O + maltotetraose → glucose + maltotriose | extracellular | 3.2.1.1 | LYZL1 or AMY1B or AMY1C or AMY1A or AMY2B or AMY2A | - Closed in the default model.
MAR08581 | H2O + maltotriose → glucose + maltose | extracellular | 3.2.1.1 | LYZL1 or AMY1B or AMY1C or AMY1A or AMY2B or AMY2A | - Closed in the default model.
MAR03989 | H2O + maltose → 2 glucose | extracellular | 3.2.1.20 | CAPN3 or GAA or GANC or MGAM | 1885588, 2141837, 3128290, 6362728, 7358666
MAR08592 | H2O + maltotriose → glucose + maltose | lysosome | 3.2.1.20 | GAA | - Closed in the default model.
MAR08589 | H2O + maltose → 2 glucose | lysosome | 3.2.1.20 | GAA | - Closed in the default model.
MAR08583 | 8 H2O + starch structure 1 → 8 glucose + starch structure 2 | extracellular | 3.2.1.3 | MGAM | - Closed in the default model.
MAR08584 | H2O + starch structure 2 → glucose + maltose | extracellular | 3.2.1.10 | SI | - Closed in the default model.
Alpha-Amylase, Extracellular (Glygn2 -> Glygn4) | 8 H2O + glycogenin G4G7 → 8 glucose + Glycogen, Structure 4 (Glycogenin-1,6-{2[1,4-Glc], [1,4-Glc]}) | extracellular | 3.2.1.1 | (SLC7A9 and SLC3A1) or SLC3A2 or AMY1B or AMY1C or AMY1A or AMY2B or AMY2A | - Closed in the default model.
Oligo-1, 6-Glucosidase (Glygn4 -> Glygn5), Extracellular | H2O + Glycogen, Structure 4 (Glycogenin-1,6-{2[1,4-Glc], [1,4-Glc]}) → glucose + Glycogen, Structure 5 (Glycogenin-2[1,4-Glc]) | extracellular | 3.2.1.10 | SI | - Closed in the default model.
Alpha, Alpha-Trehalase | H2O + trehalose → 2 glucose | cytosol | 3.2.1.28 | TREH or PGGHG | - Closed in the default model.
UDPglucose Pyrophosphohydrolase | H2O + UDP-glucose → 2 H+ + UMP + glucose-1-phosphate | extracellular | 3.6.1.45 | ENPP3 or ENPP1 | 11579996, 11946484, 12429023, 12846830, 1315502, 2822037, 2848456, 3001038, 4403504, 7532398, 7860751, 8001561
MAR05395 | glycogenin + 8 UDP-glucose → glycogenin G8 + 8 H+ + 8 UDP | cytosol | 2.4.1.186 | GYG2 or GYG1 | 12133002, 4475632, 5810070 Closed in the default model.
MAR05396 | glycogenin G8 + 3 UDP-glucose → glycogenin G11 + 3 H+ + 3 UDP | cytosol | 2.4.1.11 | GYG2 or GYS1 or GYS2 or GYG1 | 12133002, 4475632, 5810070 Closed in the default model.
MAR05397 | glycogenin G11 → glycogenin G4G7 | cytosol | 2.4.1.18 | GBE1 | 12133002, 4475632, 5810070 Closed in the default model.
MAR05398 | glycogenin G4G7 + 3 Pi → 3 glucose-1-phosphate + glycogenin G4G4 | cytosol | 2.4.1.1 | PYGM or PYGL or PYGB | 12133002, 4475632, 5810070 Closed in the default model.
MAR08585 | 1,3-bisphospho-D-glycerate + glucose-1-phosphate → 3-phospho-D-glycerate + glucose-1,6-bisphosphate | cytosol | 2.7.1.106 | PGM2L1 | -
MAR05399 | glycogenin G4G4 → glycogenin G7G1 | cytosol | 2.4.1.25 | AGL | 12133002, 4475632, 5810070 Closed in the default model.
MAR05400 | glycogenin G7G1 + H2O → glucose + glycogenin G7 | cytosol | 3.2.1.33 | AGL | 12133002, 4475632, 5810070 Closed in the default model.
MAR05401 | glycogenin G7 + 7 Pi → 7 glucose-1-phosphate + glycogenin | cytosol | 2.4.1.1 | PYGM or PYGL or PYGB | 12133002, 4475632, 5810070 Closed in the default model.
Glycogen Debranching Enzyme | glycogenin G4G4 + H2O → glucose + glycogenin G7 | cytosol | 3.2.1.33 | AGL | 1374391 Closed in the default model.